nitroglycerin degradation in an organism or community that the file does not name
Subsystem of metaCycRxns (SysBioChalmers/RAVEN), a genome-scale metabolic model of an organism or community that the file does not name. It holds 5 reactions.

1. R203-RXN
   Nitroglycerin + NADH-P-OR-NOP -> 1,2,3-propanetriol 1,2-dinitrate + NAD(P)+ + Nitrite

2. R204-RXN
   1,2,3-propanetriol 1,2-dinitrate + NADH-P-OR-NOP -> 1-mononitroglycerin + NAD(P)+ + Nitrite

3. RXN-15252
   1,2,3-propanetriol 1,2-dinitrate + NADH-P-OR-NOP -> 2-mononitroglycerol + NAD(P)+ + Nitrite

4. R201-RXN
   Nitroglycerin + NADH-P-OR-NOP -> 1,2,3-propanetriol 1,3-dinitrate + NAD(P)+ + Nitrite

5. R202-RXN
   1,2,3-propanetriol 1,3-dinitrate + NADH-P-OR-NOP -> 1-mononitroglycerin + NAD(P)+ + Nitrite